1048264.3 (emmamglass/PATHGENN): Glutathione metabolism
Organism: Streptococcus pyogenes HKU QMH11M0907901
4 reactions and 4 genes.
The model file names no subsystems; reactions are grouped by the subsystem or pathway that their identifiers have in BiGG, VMH, KEGG or MetaCyc, so a group may be only a fragment of its pathway.
The model names genes by KEGG entries, such as spj:MGAS2096_Spy1008. These are probably homologs, not this organism's own genes.

- R-S-Cysteinylglycine + H2O <-> R-S-Alanine + Glycine in the cytosol. Cytosol Aminopeptidase (EC 3.4.11.1, 3.4.11.2, 3.4.11.23), encoded by spj:MGAS2096_Spy1008.
- Cys-Gly + H2O <-> Glycine + L-Cysteine in the cytosol. L-cysteinylglycine dipeptidase (EC 3.4.11.1, 3.4.11.2, 3.4.11.23), encoded by spj:MGAS2096_Spy1008.
- H2O2 + 2 GSH -> 2 H2O + Oxidized glutathione in the cytosol. GLUTATHIONE PEROXIDASE 6 (EC 1.11.1.9), encoded by hdn:Hden_1961 or spj:MGAS2096_Spy0514.
- NADPH + H+ + Oxidized glutathione <-> NADP + 2 GSH in the cytosol. Glutathione Reductase (Nadph) (EC 1.6.4.2, 1.8.1.7), encoded by spj:MGAS2096_Spy0692.